# Cardiolipin Biosynthesis CL(18:1(9Z)/18:1(11Z)/20:4(5Z,8Z,11Z,14Z)/16:1(9Z)) (SMP0094472, PW095493)

Organism: Rattus norvegicus
Category: Metabolic

## Description
Cardiolipin (CL) is an important component of the inner mitochondrial membrane where it constitutes about 20% of the total lipid composition. It is essential for the optimal function of numerous enzymes that are involved in mitochondrial energy metabolism (Wikipedia). Cardiolipin biosynthesis occurs mainly in the mitochondria, but there also exists an alternative synthesis route for CDP-diacylglycerol that takes place in the endoplasmic reticulum. This second route may supplement this pathway. All membrane-localized enzymes are coloured dark green in the image. First, dihydroxyacetone phosphate (or glycerone phosphate) from glycolysis is used by the cytosolic enzyme glycerol-3-phosphate dehydrogenase [NAD(+)] to synthesize sn-glycerol 3-phosphate. Second, the mitochondrial outer membrane enzyme glycerol-3-phosphate acyltransferase esterifies an acyl-group to the sn-1 position of sn-glycerol 3-phosphate to form 1-acyl-sn-glycerol 3-phosphate (lysophosphatidic acid or LPA). Third, the enzyme 1-acyl-sn-glycerol-3-phosphate acyltransferase converts LPA into phosphatidic acid (PA or 1,2-diacyl-sn-glycerol 3-phosphate) by esterifying an acyl-group to the sn-2 position of the glycerol backbone. PA is then transferred to the inner mitochondrial membrane to continue cardiolipin synthesis. Fourth, magnesium-dependent phosphatidate cytidylyltransferase catalyzes the conversion of PA into CDP-diacylglycerol. Fifth, CDP-diacylglycerol--glycerol-3-phosphate 3-phosphatidyltransferase synthesizes phosphatidylglycerophosphate (PGP). Sixth, phosphatidylglycerophosphatase and protein-tyrosine phosphatase dephosphorylates PGP to form phosphatidylglycerol (PG). Last, cardiolipin synthase catalyzes the synthesis of cardiolipin by transferring a phosphatidyl group from a second CDP-diacylglycerol to PG. It requires a divalent metal cation cofactor.

## Reactions and transport
1. NADH + Dihydroxyacetone phosphate + Hydrogen Ion => NAD + Glycerol 3-phosphate; enzyme: Glycerol-3-phosphate dehydrogenase [NAD(+)], cytoplasmic (Gpd1l)
2. Oleoyl-CoA + Glycerol 3-phosphate => Coenzyme A + LPA(18:1(9Z)/0:0); enzyme: Glycerol-3-phosphate acyltransferase 2, mitochondrial (Gpat2)
3. LPA(18:1(9Z)/0:0) + cis-Vaccenoyl-CoA => Coenzyme A + PA(18:1(9Z)/18:1(11Z)); enzyme: 1-acylglycerol-3-phosphate O-acyltransferase 1
4. Transport: PA(18:1(9Z)/18:1(11Z)) [Mitochondrial Outer Membrane] => PA(18:1(9Z)/18:1(11Z)) [Mitochondrial Inner Membrane]
5. Cytidine triphosphate + PA(18:1(9Z)/18:1(11Z)) => CDP-DG(18:1(9Z)/18:1(11Z)) + Pyrophosphate; enzyme: Phosphatidate cytidylyltransferase (Cds2); EC 2.7.7.41
6. CDP-DG(18:1(9Z)/18:1(11Z)) + Glycerol 3-phosphate => Cytidine monophosphate + PGP(18:1(9Z)/18:1(11Z)); enzyme: CDP-diacylglycerol--glycerol-3-phosphate 3-phosphatidyltransferase (Pgs1); EC 2.7.8.5
7. Water + PGP(18:1(9Z)/18:1(11Z)) => PG(18:1(9Z)/18:1(11Z)) + Phosphate; enzyme: Phosphatidylglycerophosphatase and protein-tyrosine phosphatase 1 (Ptpmt1)
8. PG(18:1(9Z)/18:1(11Z)) + CDP-DG(20:4(5Z,8Z,11Z,14Z)/16:1(9Z)) => Cytidine monophosphate + CL(18:1(9Z)/18:1(11Z)/20:4(5Z,8Z,11Z,14Z)/16:1(9Z)); enzyme: Cardiolipin synthase (CMP-forming) (Crls1)

## Linked pathways
Glycolysis via Dihydroxyacetone phosphate

## Proteins
Phosphatidate cytidylyltransferase (Cds2, G3V8W2); Phosphatidylglycerophosphatase and protein-tyrosine phosphatase 1 (Ptpmt1, G3V7B6); CDP-diacylglycerol--glycerol-3-phosphate 3-phosphatidyltransferase (Pgs1, D4A5W8); Cardiolipin synthase (CMP-forming) (Crls1, Q5U2V5); Glycerol-3-phosphate dehydrogenase [NAD(+)] (Gpd1l, D3ZAP9); Glycerol-3-phosphate acyltransferase 2, mitochondrial (Gpat2, D3ZI76); 1-acylglycerol-3-phosphate O-acyltransferase 1

## Metabolites
CDP-DG(18:1(9Z)/18:1(11Z)); CDP-DG(20:4(5Z,8Z,11Z,14Z)/16:1(9Z)); CL(18:1(9Z)/18:1(11Z)/20:4(5Z,8Z,11Z,14Z)/16:1(9Z)); Coenzyme A; Cytidine monophosphate; Cytidine triphosphate; Dihydroxyacetone phosphate; Glycerol 3-phosphate; Hydrogen Ion; LPA(18:1(9Z)/0:0); NAD; NADH; Oleoyl-CoA; PA(18:1(9Z)/18:1(11Z)); PG(18:1(9Z)/18:1(11Z)); PGP(18:1(9Z)/18:1(11Z)); Phosphate; Pyrophosphate; Water; cis-Vaccenoyl-CoA